Ochrobactrum_SEED_model (davidarturolr/BCOM4102): Pentose phosphate pathway
Organism: an organism or community that the file does not name
12 reactions and 14 genes.
The model file names no subsystems; reactions are grouped by the subsystem or pathway that their identifiers have in BiGG, VMH, KEGG or MetaCyc, so a group may be only a fragment of its pathway.

1. ATP:D-ribose 5-phosphotransferase (rxn00772_c0), EC 2.7.1.15
   ATP + D-Ribose <-> ADP + H+ + ribose-5-phosphate  (cytosol_0)
   Genes: fig|6666666.757263.peg.669 or fig|6666666.757263.peg.427

2. Deoxyribokinase (rxn01987_c0), EC 2.7.1.15
   ADP + H+ + deoxyribose-5-phosphate <-> ATP + Thyminose  (cytosol_0)
   Genes: fig|6666666.757263.peg.669 or fig|6666666.757263.peg.427

3. beta-D-Glucose-6-phosphate:NADP+ 1-oxoreductase (rxn01975_c0), EC 1.1.1.49
   NADP + beta-D-Glucose 6-phosphate <-> NADPH + H+ + 6-phospho-D-glucono-1-5-lactone  (cytosol_0)
   Genes: fig|6666666.757263.peg.1448

4. 6-Phospho-D-glucono-1,5-lactone lactonohydrolase (rxn01476_c0), EC 3.1.1.31
   H2O + 6-phospho-D-glucono-1-5-lactone -> H+ + 6-Phospho-D-gluconate  (cytosol_0)
   Genes: fig|6666666.757263.peg.1449

5. 6 Phospho D gluconate hydro lyase2 dehydro 3 deoxy 6 phospho D gluconate forming (rxn01477_c0), EC 4.2.1.12
   6-Phospho-D-gluconate -> H2O + 2-Keto-3-deoxy-6-phosphogluconate  (cytosol_0)
   Genes: fig|6666666.757263.peg.1450

6. 2 dehydro 3 deoxy D gluconate 6 phosphate D glyceraldehyde 3 phosphate lyase (rxn03884_c0), EC 4.1.2.-, 4.1.2.14
   2-Keto-3-deoxy-6-phosphogluconate <-> Pyruvate + Glyceraldehyde3-phosphate  (cytosol_0)
   Genes: (fig|6666666.757263.peg.617 or fig|6666666.757263.peg.775) and (fig|6666666.757263.peg.775 or fig|6666666.757263.peg.617)

7. 6-Phospho-D-gluconate:NADP+ 2-oxidoreductase (decarboxylating) (rxn01115_c0), EC 1.1.1.351, 1.1.1.44
   NADP + 6-Phospho-D-gluconate -> NADPH + CO2 + D-Ribulose5-phosphate  (cytosol_0)
   Genes: fig|6666666.757263.peg.3

8. D-Ribulose-5-phosphate 3-epimerase (rxn01116_c0), EC 5.1.3.1
   D-Ribulose5-phosphate <-> D-Xylulose5-phosphate  (cytosol_0)
   Genes: fig|6666666.757263.peg.650

9. ATP:D-Gluconate 6-phosphotransferase (rxn01275_c0), EC 2.7.1.12
   ATP + GLCN <-> ADP + H+ + 6-Phospho-D-gluconate  (cytosol_0)
   Genes: fig|6666666.757263.peg.1218 or fig|6666666.757263.peg.1218

10. D-Glucono-1,5-lactone lactonohydrolase (rxn01107_c0), EC 3.1.1.17
   H2O + Gluconolactone -> H+ + GLCN  (cytosol_0)
   Genes: fig|6666666.757263.peg.289

11. D-Gluconate:(acceptor) 2-oxidoreductase (rxn01279_c0), EC 1.1.99.3
   FAD + H+ + GLCN <-> 2-Dehydro-D-gluconate + FADH2  (cytosol_0)
   Genes: fig|6666666.757263.peg.134 or fig|6666666.757263.peg.135 or fig|6666666.757263.peg.133

12. sedoheptulose 7 phosphate D glyceraldehyde 3 phosphate glyceronetransferase (rxn01333_c0), EC 2.2.1.2
   D-Erythrose4-phosphate + D-fructose-6-phosphate -> Sedoheptulose7-phosphate + Glyceraldehyde3-phosphate  (cytosol_0)
   Genes: unknown gene